Path2Models BMID000000140741: Reactions with no subsystem (part 2 of 3)
Organism: Dehalococcoides sp. (strain CBDB1)
396 reactions and 206 genes.

125. MNXR49556_i
   an epoxyqueuosine34 in tRNA <-> queuosine at position 34 of a tRNA  (intracellular)

126. MNXR57541_i, EC 2.1.1.221
   H(+) + S-adenosyl-L-homocysteine + N1-methylguanine9 in tRNA <-> guanine9 in tRNA + S-adenosyl-L-methionine  (intracellular)
   Genes: MetaCyc_GJXW_238_MONOMER

127. MNXR57540_i, EC 2.1.1.228
   H(+) + S-adenosyl-L-homocysteine + N1-methylguanine37 in tRNA <-> guanine37 in tRNA + S-adenosyl-L-methionine  (intracellular)
   Genes: MetaCyc_GJXW_238_MONOMER

128. RXN-13826
   precorrin-7: C44H52N4O14 + S-adenosyl-L-methionine <-> precorrin-8X(7-) + S-adenosyl-L-homocysteine + 2 H(+)  (intracellular)

129. RXN-13824
   precorrin-6B + S-adenosyl-L-methionine <-> precorrin-7: C44H52N4O14 + S-adenosyl-L-homocysteine + CO(2) + 3 H(+)  (intracellular)

130. MNXR6043_i, EC 2.1.1.107
   S-adenosyl-L-homocysteine + precorrin-2(7-) <-> S-adenosyl-L-methionine + precorrin-1(8-)  (intracellular)

131. S-adenosyl-L-methionine:uroporphyrinogen-III C-methyltransferase, EC 2.1.1.107
   H(+) + S-adenosyl-L-homocysteine + precorrin-1(8-) <-> S-adenosyl-L-methionine + uroporphyrinogen III(8-)  (intracellular)

132. MNXR36765_i, EC 2.1.1.131
   2 H(+) + precorrin-4(8-) + S-adenosyl-L-homocysteine <-> S-adenosyl-L-methionine + precorrin-3B  (intracellular)

133. MNXR4115_i, EC 2.1.1.130
   H(+) + precorrin-3A(7-) + S-adenosyl-L-homocysteine <-> S-adenosyl-L-methionine + precorrin-2(7-)  (intracellular)

134. MNXR63613_i, EC 4.99.1.3
   4 H(+) + cobalt-precorrin-2 <-> precorrin-2(7-) + Co(2+)  (intracellular)

135. MNXR9219_i, EC 2.1.1.196
   2 H(+) + S-adenosyl-L-methionine + cobalt-precorrin-7 <-> CO(2) + S-adenosyl-L-homocysteine + cobalt-precorrin-8x  (intracellular)

136. MNXR37818_i
   cobalt-precorrin-8x <-> cobyrinate  (intracellular)

137. MNXR63614_i, EC 6.3.5.11
   2 H2O + 2 ATP + 2 L-glutamine zwitterion + cobyrinate <-> 3 H(+) + 2 ADP + 2 L-glutamate + 2 phosphate + cob(II)yrinic acid a,c diamide(4-)  (intracellular)
   Genes: MetaCyc_GJXW_127_MONOMER

138. MNXR62101_i, EC 1.16.8.1
   3 H(+) + flavin mononucleotide + 2 cob(I)yrinate a,c-diamide <-> FMNH2 + 2 cob(II)yrinic acid a,c diamide(4-)  (intracellular)

139. MNXR63001_i
   L-glutamate + N-acetylglutaminylglutamine amide <-> L-glutamine zwitterion + N-acetylglutaminylglutamine  (intracellular)
   Genes: MetaCyc_GJXW_491_MONOMER or MetaCyc_GJXW_918_MONOMER

140. MNXR63000_i
   H(+) + CoA + H2O + N-acetylglutaminylglutamine <-> acetyl-CoA(4-) + 2 L-glutamine zwitterion  (intracellular)

141. MNXR20687_i
   acetoacetate + L-3-aminobutanoyl-CoA(3-) <-> acetyl-CoA(4-) + (5S)-5-amino-3-oxohexanoic acid zwitterion  (intracellular)

142. MNXR61851_i, EC 2.3.1.9
   CoA + acetoacetyl-CoA <-> 2 acetyl-CoA(4-)  (intracellular)

143. MNXR22346_i, EC 3.1.2.-
   H2O + 3-[(3aS,4S,5R,7aS)-5-hydroxy-7a-methyl-1-oxo-octahydro-1H-inden-4-yl]-3-oxopropanoyl-CoA <-> H(+) + 3-[(3aS,4S,5R,7aS)-5-hydroxy-7a-methyl-1-oxo-octahydro-1H-indene-4-carboxylate + acetyl-CoA(4-)  (intracellular)

144. MNXR24111_i, EC 2.3.1.12
   CoA + a [pyruvate dehydrogenase E2 protein] N6-S-acetyldihydrolipoyl-L-lysine <-> a [pyruvate dehydrogenase E2 protein] N6-dihydrolipoyl-L-lysine + acetyl-CoA(4-)  (intracellular)

145. MNXR24110_i, EC 1.8.1.4
   H(+) + NADH(2-) + a [pyruvate dehydrogenase E2 protein] N6-lipoyl-L-lysine <-> a [pyruvate dehydrogenase E2 protein] N6-dihydrolipoyl-L-lysine + NAD(+)  (intracellular)

146. MNXR22917_i, EC 1.8.1.4
   H(+) + NADH(2-) + a [2-oxoglutarate dehydrogenase E2 protein] N6-lipoyl-L-lysine <-> a [2-oxoglutarate dehydrogenase E2 protein] N6-dihydrolipoyl-L-lysine + NAD(+)  (intracellular)

147. MNXR63852_i, EC 2.3.1.61
   H(+) + a [2-oxoglutarate dehydrogenase E2 protein] N6-dihydrolipoyl-L-lysine + succinyl-CoA <-> CoA + a [2-oxoglutarate dehydrogenase E2 protein] N6-S-succinyldihydrolipoyl-L-lysine  (intracellular)

148. MNXR19607_i, EC 1.2.4.2
   2 H(+) + a [2-oxoglutarate dehydrogenase E2 protein] N6-lipoyl-L-lysine + 2-oxoglutarate <-> a [2-oxoglutarate dehydrogenase E2 protein] N6-S-succinyldihydrolipoyl-L-lysine + CO(2)  (intracellular)
   Genes: MetaCyc_GJXW_323_MONOMER

149. 2-oxo-acid carboxy-lyase (aldehyde-forming), EC 4.1.1.1
   H(+) + a 2-oxocarboxylate <-> CO(2) + aldehyde  (intracellular)
   Genes: MetaCyc_GJXW_323_MONOMER

150. primary_alcohol:NADP+ oxidoreductase, EC 1.1.1.2, 1.1.1.71
   H(+) + aldehyde + NADPH <-> NADP(+) + a primary alcohol  (intracellular)
   Genes: MetaCyc_GJXW_124_MONOMER

151. phosphate-monoester phosphohydrolase, EC 3.1.3.1, 3.1.3.2
   a primary alcohol + phosphate <-> phosphate monoester (0) + H2O  (intracellular)
   Genes: MetaCyc_GJXW_669_MONOMER

152. MNXR32099_i, EC 1.3.1.54
   H(+) + NADPH + precorrin-6A <-> NADP(+) + precorrin-6B  (intracellular)

153. hydrogen:NADP+ oxidoreductase, EC 1.12.1.2, 1.12.1.3
   H(+) + NADPH <-> NADP(+) + H2  (intracellular)
   Genes: MetaCyc_GJXW_730_MONOMER or MetaCyc_GJXW_731_MONOMER or MetaCyc_GJXW_733_MONOMER or MetaCyc_GJXW_734_MONOMER or MetaCyc_GJXW_735_MONOMER or MetaCyc_GJXW_736_MONOMER or MetaCyc_GJXW_738_MONOMER or MetaCyc_GJXW_1438_MONOMER or MetaCyc_GJXW_1439_MONOMER or MetaCyc_GJXW_1440_MONOMER or MetaCyc_GJXW_1441_MONOMER

154. MNXR62576_i
   2 H(+) + a reduced hydrogenase 3 <-> an oxidized hydrogenase 3 + H2  (intracellular)
   Genes: MetaCyc_GJXW_505_MONOMER or MetaCyc_GJXW_506_MONOMER or MetaCyc_GJXW_730_MONOMER or MetaCyc_GJXW_731_MONOMER or MetaCyc_GJXW_733_MONOMER or MetaCyc_GJXW_734_MONOMER or MetaCyc_GJXW_735_MONOMER or MetaCyc_GJXW_736_MONOMER or MetaCyc_GJXW_738_MONOMER or MetaCyc_GJXW_1438_MONOMER or MetaCyc_GJXW_1439_MONOMER or MetaCyc_GJXW_1440_MONOMER or MetaCyc_GJXW_1441_MONOMER

155. MNXR22038_i
   H(+) + a reduced hydrogenase 3 + CO(2) <-> an oxidized hydrogenase 3 + formate  (intracellular)
   Genes: MetaCyc_GJXW_167_MONOMER

156. GTP 7,8-8,9-dihydrolase, EC 3.5.4.16
   H2O + GTP <-> H(+) + formate + 7,8-dihydroneopterin 3'-triphosphate(4-)  (intracellular)
   Genes: MetaCyc_GJXW_973_MONOMER

157. glycinamide ribonucleotide transformylase, EC 2.1.2.-
   H(+) + N(2)-formyl-N(1)-(5-phospho-D-ribosyl)glycinamide(2-) + ADP + phosphate <-> ATP + formate + N(1)-(5-phospho-D-ribosyl)glycinamide(1-)  (intracellular)

158. MNXR22734_i, EC 6.3.4.3
   ADP + an N10-formyl-tetrahydrofolate + phosphate <-> a tetrahydrofolate-glutamate + ATP + formate  (intracellular)
   Genes: MetaCyc_GJXW_557_MONOMER

159. MNXR37108_i, EC 6.3.2.17
   a tetrahydrofolate-glutamate + ATP + L-glutamate <-> a tetrahydrofolate-glutamate + ADP + phosphate  (intracellular)
   Genes: MetaCyc_GJXW_15_MONOMER

160. hydrogen:NAD+, ferredoxin oxidoreductase, EC 1.12.1.4
   5 H(+) + NADH(2-) + 2 reduced ferredoxin <-> 2 oxidized ferredoxin + NAD(+) + 2 H2  (intracellular)
   Genes: MetaCyc_GJXW_111_MONOMER or MetaCyc_GJXW_112_MONOMER or MetaCyc_GJXW_144_MONOMER or MetaCyc_GJXW_145_MONOMER or MetaCyc_GJXW_146_MONOMER or MetaCyc_GJXW_147_MONOMER or MetaCyc_GJXW_340_MONOMER or MetaCyc_GJXW_580_MONOMER or MetaCyc_GJXW_581_MONOMER or MetaCyc_GJXW_582_MONOMER or MetaCyc_GJXW_730_MONOMER or MetaCyc_GJXW_731_MONOMER or MetaCyc_GJXW_733_MONOMER or MetaCyc_GJXW_734_MONOMER or MetaCyc_GJXW_735_MONOMER or MetaCyc_GJXW_736_MONOMER or MetaCyc_GJXW_738_MONOMER or MetaCyc_GJXW_1438_MONOMER or MetaCyc_GJXW_1439_MONOMER or MetaCyc_GJXW_1440_MONOMER or MetaCyc_GJXW_1441_MONOMER

161. acyl-[acyl-carrier-protein]:NAD+ oxidoreductase, EC 1.3.1.9
   H(+) + NADH(2-) + a trans-2-enoyl-[acyl-carrier protein] <-> NAD(+) + acyl-[acyl-carrier protein]  (intracellular)
   Genes: MetaCyc_GJXW_1036_MONOMER

162. Acyl-[acyl-carrier protein]:NADP+ oxidoreductase, EC 1.3.1.10, 1.3.1.39
   H(+) + a trans-2-enoyl-[acyl-carrier protein] + NADPH <-> NADP(+) + acyl-[acyl-carrier protein]  (intracellular)
   Genes: MetaCyc_GJXW_1036_MONOMER

163. MNXR61508_i, EC 2.3.1.41
   CO(2) + a 3-oxoacyl-[acp] + holo-[acyl-carrier protein] <-> a malonyl-[acp] + acyl-[acyl-carrier protein]  (intracellular)
   Genes: MetaCyc_GJXW_801_MONOMER

164. MNXR62017_i, EC 2.3.1.39
   H(+) + holo-[acyl-carrier protein] + malonyl-CoA <-> CoA + a malonyl-[acp]  (intracellular)
   Genes: MetaCyc_GJXW_1040_MONOMER

165. MNXR37884_i, EC 2.3.1.41
   CO(2) + a 3-oxo-myristoyl-[acp] + holo-[acyl-carrier protein] <-> a dodecanoyl-[acp] + a malonyl-[acp]  (intracellular)
   Genes: MetaCyc_GJXW_801_MONOMER

166. MNXR37881_i, EC 2.3.1.41
   CO(2) + a 3-oxo-octanoyl-[acp] + holo-[acyl-carrier protein] <-> a malonyl-[acp] + a hexanoyl-[acp]  (intracellular)
   Genes: MetaCyc_GJXW_801_MONOMER

167. MNXR24531_i, EC 2.3.1.41
   CoA + CO(2) + a 3-oxo-behenoyl-[acp] <-> icosanoyl-CoA(4-) + a malonyl-[acp]  (intracellular)
   Genes: MetaCyc_GJXW_801_MONOMER

168. MNXR37882_i, EC 2.3.1.41
   CO(2) + a 3-oxo-decanoyl-[acp] + holo-[acyl-carrier protein] <-> an octanoyl-[acp] + a malonyl-[acp]  (intracellular)
   Genes: MetaCyc_GJXW_801_MONOMER

169. MNXR23950_i, EC 1.3.1.9
   H(+) + NADH(2-) + a trans oct-2-enoyl-[acp] <-> an octanoyl-[acp] + NAD(+)  (intracellular)

170. MNXR23869_i, EC 1.3.1.39
   H(+) + NADPH + a trans oct-2-enoyl-[acp] <-> NADP(+) + an octanoyl-[acp]  (intracellular)
   Genes: MetaCyc_GJXW_1036_MONOMER

171. MNXR63794_i, EC 2.3.1.41
   H(+) + an octanoyl-[acp] + malonyl-CoA <-> CoA + CO(2) + a 3-oxo-decanoyl-[acp]  (intracellular)
   Genes: MetaCyc_GJXW_801_MONOMER

172. MNXR23871_i, EC 1.1.1.100
   H(+) + NADPH + a 3-oxo-decanoyl-[acp] <-> NADP(+) + an (R)-3-hydroxydecanoyl-[acp]  (intracellular)

173. MNXR20342_i, EC 4.2.1.59
   H2O + a trans-Δ2-decenoyl-[acp] <-> an (R)-3-hydroxydecanoyl-[acp]  (intracellular)

174. MNXR1262_i
   H(+) + cobalt-precorrin-6A + NADPH <-> cobalt-precorrin-6B + NADP(+)  (intracellular)

175. MNXR17541_i, EC 2.1.1.-
   H(+) + S-adenosyl-L-homocysteine + cobalt-precorrin-7 <-> S-adenosyl-L-methionine + cobalt-precorrin-6B  (intracellular)

176. MNXR37817_i, EC 2.1.1.133
   S-adenosyl-L-homocysteine + cobalt-precorrin-5A <-> S-adenosyl-L-methionine + cobalt-precorrin-4  (intracellular)

177. MNXR37816_i, EC 2.1.1.131
   H(+) + S-adenosyl-L-methionine + cobalt-precorrin-3 <-> S-adenosyl-L-homocysteine + cobalt-precorrin-4  (intracellular)

178. MNXR37815_i, EC 2.1.1.151
   H(+) + S-adenosyl-L-homocysteine + cobalt-precorrin-3 <-> S-adenosyl-L-methionine + cobalt-precorrin-2  (intracellular)

179. MNXR62989_i, EC 1.1.1.100
   H(+) + NADPH + 3-oxo-docosapentaenoyl-CoA <-> NADP(+) + 3-hydroxy-docosapentaenoyl-CoA  (intracellular)
   Genes: MetaCyc_GJXW_1041_MONOMER

180. MNXR23892_i, EC 1.1.1.100
   H(+) + a 3-oxo-cis-vaccenoyl-[acp] + NADPH <-> a (R)-3-hydroxy-cis-vaccenoyl-[acp] + NADP(+)  (intracellular)

181. MNXR23893_i, EC 4.2.1.59
   a (R)-3-hydroxy-cis-vaccenoyl-[acp] <-> a cis-vaccen-2-enoyl-[acp] + H2O  (intracellular)

182. MNXR23894_i
   H(+) + a cis-vaccen-2-enoyl-[acp] + NADPH <-> a cis-vaccenoyl-[acp] + NADP(+)  (intracellular)

183. MNXR37890_i, EC 3.1.2.14
   H(+) + cis-vaccenate + holo-[acyl-carrier protein] <-> a cis-vaccenoyl-[acp] + H2O  (intracellular)

184. MNXR64031_i, EC 1.1.1.100
   H(+) + a cis,cis-delta13,25-3-oxo-C44:2-[acp] + NADPH <-> a cis,cis-delta13,25-3-hydroxyC44:2-[acp] + NADP(+)  (intracellular)
   Genes: MetaCyc_GJXW_1041_MONOMER

185. MNXR64012_i, EC 1.1.1.100
   H(+) + a cis-delta19-3-oxo-C38:1-[acp] + NADPH <-> a cis-delta19-3-hydroxyC38:1-[acp] + NADP(+)  (intracellular)

186. MNXR64043_i, EC 1.1.1.100
   H(+) + a cis-delta21-3-oxo-C40:1-[acp] + NADPH <-> a cis-delta21-3-hydroxyC40:1-[acp] + NADP(+)  (intracellular)

187. MNXR23882_i, EC 1.1.1.100
   H(+) + NADPH + a 3-oxo-palmitoyl-[acp] <-> an (R)-3-hydroxypalmitoyl-[acp] + NADP(+)  (intracellular)

188. MNXR20008_i, EC 4.2.1.59
   H2O + a trans hexadecenoyl-[acp] <-> an (R)-3-hydroxypalmitoyl-[acp]  (intracellular)

189. MNXR64021_i, EC 1.1.1.100
   H(+) + a cis-delta11-3-oxo-C30:1-[acp] + NADPH <-> a cis-delta11-3-hydroxyC30:1-[acp] + NADP(+)  (intracellular)

190. MNXR64035_i, EC 1.1.1.100
   H(+) + a cis-delta9-3-oxo-C28:1-[acp] + NADPH <-> a cis-delta9-3-hydroxyC28:1-[acp] + NADP(+)  (intracellular)

191. MNXR64079_i, EC 1.1.1.100
   H(+) + a cis,cis-delta17,29-3-oxo-C48:2-[acp] + NADPH <-> a cis,cis-delta17,29-3-hydroxyC48:2-[acp] + NADP(+)  (intracellular)
   Genes: MetaCyc_GJXW_1041_MONOMER

192. MNXR21506_i, EC 1.1.1.100
   H(+) + a 3-oxo-glutaryl-[acp] methyl ester + NADPH <-> a 3R-hydroxyglutaryl-[acp] methyl ester + NADP(+)  (intracellular)

193. MNXR23888_i, EC 1.1.1.100
   H(+) + a 3-oxo-petroslinoyl-[acp] + NADPH <-> a (R)-3-hydroxypetroselinoyl-[acp] + NADP(+)  (intracellular)

194. MNXR64039_i, EC 1.1.1.100
   H(+) + a cis-delta13-3-oxo-C32:1-[acp] + NADPH <-> a cis-delta13-3-hydroxyC32:1-[acp] + NADP(+)  (intracellular)

195. MNXR64051_i, EC 1.1.1.100
   H(+) + a cis-delta15-3-oxo-C34:1-[acp] + NADPH <-> a cis-delta15-3-hydroxyC34:1-[acp] + NADP(+)  (intracellular)

196. MNXR64059_i, EC 1.1.1.100
   H(+) + a cis,cis-delta19,37-3-oxo-C56:2-[acp] + NADPH <-> a cis,cis-delta19,37-3-hydroxy-C56:2-[acp] + NADP(+)  (intracellular)
   Genes: MetaCyc_GJXW_1041_MONOMER

197. MNXR64065_i, EC 1.1.1.100
   H(+) + a cis,cis-delta15,27-3-oxo-C46:2-[acp] + NADPH <-> a cis,cis-delta15,27-3-hydroxyC46:2-[acp] + NADP(+)  (intracellular)
   Genes: MetaCyc_GJXW_1041_MONOMER

198. MNXR64073_i, EC 1.1.1.100
   H(+) + a cis,cis-delta9,27-3-oxo-C46:2-[acp] + NADPH <-> a cis,cis-delta9,27-3-hydroxyC46:2-[acp] + NADP(+)  (intracellular)
   Genes: MetaCyc_GJXW_1041_MONOMER

199. MNXR64052_i, EC 1.1.1.100
   H(+) + a cis-delta7-3-oxo-C26:1-[acp] + NADPH <-> a cis-delta7-3-hydroxyC26:1-[acp] + NADP(+)  (intracellular)

200. MNXR23878_i, EC 1.1.1.100
   H(+) + NADPH + a 3-oxo-myristoyl-[acp] <-> NADP(+) + an (3R)-3-hydroxymyristoyl-[acp]  (intracellular)

201. MNXR23879_i, EC 4.2.1.59
   H2O + a trans tetradec-2-enoyl-[acp] <-> an (3R)-3-hydroxymyristoyl-[acp]  (intracellular)

202. MNXR24130_i, EC 1.1.1.100
   H(+) + a 3-oxo-cis-Δ5-dodecenoyl-[acp] + NADPH <-> a 3R-hydroxy cis Δ5-dodecenoyl-[acp] + NADP(+)  (intracellular)
   Genes: MetaCyc_GJXW_1041_MONOMER

203. MNXR24131_i, EC 4.2.1.59
   a trans-Δ3-cis-Δ5-dodecenoyl-[acp] + H2O <-> a 3R-hydroxy cis Δ5-dodecenoyl-[acp]  (intracellular)

204. MNXR64011_i, EC 1.1.1.100
   H(+) + a cis,cis-delta13,31-3-oxo-C50:2-[acp] + NADPH <-> a cis,cis-delta13,31-3-hydroxy C50:2-[acp] + NADP(+)  (intracellular)
   Genes: MetaCyc_GJXW_1041_MONOMER

205. MNXR24442_i, EC 1.1.1.100
   NADPH + a 3-oxo-behenoyl-[acp] <-> NADP(+) + a (R)-3-hydroxybehenoyl-[acp]  (intracellular)
   Genes: MetaCyc_GJXW_1041_MONOMER

206. MNXR23868_i, EC 1.1.1.100
   H(+) + NADPH + a 3-oxo-octanoyl-[acp] <-> a (R)-3-hydroxyoctanoyl-[acp] + NADP(+)  (intracellular)

207. MNXR20007_i, EC 4.2.1.59
   H2O + a trans oct-2-enoyl-[acp] <-> a (R)-3-hydroxyoctanoyl-[acp]  (intracellular)

208. MNXR64037_i, EC 1.1.1.100
   H(+) + a cis,cis-delta9,21-3-oxo-C40:2-[acp] + NADPH <-> a cis,cis-delta9,21-3-hydroxyC40:2-[acp] + NADP(+)  (intracellular)
   Genes: MetaCyc_GJXW_1041_MONOMER

209. MNXR64025_i, EC 1.1.1.100
   H(+) + a cis,cis-delta17,35-3-oxo-C54:2-[acp] + NADPH <-> a cis,cis-delta17,35-3-hydroxyC54:2-[acp] + NADP(+)  (intracellular)
   Genes: MetaCyc_GJXW_1041_MONOMER

210. MNXR64058_i, EC 1.1.1.100
   H(+) + a cis,cis-delta5,17-3-oxo-C36:2-[acp] + NADPH <-> a cis,cis-delta5,17-3-hydroxyC36:2[acp] + NADP(+)  (intracellular)
   Genes: MetaCyc_GJXW_1041_MONOMER

211. MNXR23874_i, EC 1.1.1.100
   H(+) + NADPH + a 3-oxo-dodecanoyl-[acp] <-> a (R)-3-hydroxydodecanoyl-[acp] + NADP(+)  (intracellular)

212. MNXR23875_i, EC 4.2.1.59
   H2O + a trans dodec-2-enoyl-[acp] <-> a (R)-3-hydroxydodecanoyl-[acp]  (intracellular)

213. MNXR64075_i, EC 1.1.1.100
   H(+) + a cis,cis-delta11,23-3-oxo-C42:2-[acp] + NADPH <-> a cis,cis-delta11,23-3-hydroxyC42:2-[acp] + NADP(+)  (intracellular)
   Genes: MetaCyc_GJXW_1041_MONOMER

214. MNXR23862_i, EC 1.3.1.39
   H(+) + NADPH + a crotonyl-[acp] <-> NADP(+) + a butyryl-[acp]  (intracellular)
   Genes: MetaCyc_GJXW_1036_MONOMER

215. MNXR23948_i, EC 1.3.1.9
   H(+) + NADH(2-) + a crotonyl-[acp] <-> a butyryl-[acp] + NAD(+)  (intracellular)

216. MNXR63792_i, EC 2.3.1.41
   H(+) + a butyryl-[acp] + malonyl-CoA <-> CoA + CO(2) + a 3-oxo-hexanoyl-[acp]  (intracellular)
   Genes: MetaCyc_GJXW_801_MONOMER

217. MNXR37880_i, EC 2.3.1.41
   CO(2) + a 3-oxo-hexanoyl-[acp] + holo-[acyl-carrier protein] <-> a butyryl-[acp] + a malonyl-[acp]  (intracellular)
   Genes: MetaCyc_GJXW_801_MONOMER

218. MNXR37883_i, EC 2.3.1.41
   CO(2) + a 3-oxo-dodecanoyl-[acp] + holo-[acyl-carrier protein] <-> a decanoyl-[acp] + a malonyl-[acp]  (intracellular)
   Genes: MetaCyc_GJXW_801_MONOMER

219. MNXR23951_i, EC 1.3.1.9
   H(+) + NADH(2-) + a trans-Δ2-decenoyl-[acp] <-> a decanoyl-[acp] + NAD(+)  (intracellular)

220. MNXR23872_i, EC 1.3.1.39
   H(+) + NADPH + a trans-Δ2-decenoyl-[acp] <-> NADP(+) + a decanoyl-[acp]  (intracellular)
   Genes: MetaCyc_GJXW_1036_MONOMER

221. MNXR63795_i, EC 2.3.1.41
   H(+) + a decanoyl-[acp] + malonyl-CoA <-> CoA + CO(2) + a 3-oxo-dodecanoyl-[acp]  (intracellular)
   Genes: MetaCyc_GJXW_801_MONOMER

222. MNXR55224_i, EC 2.5.1.74
   H(+) + 1,4-dihydroxy-2-naphthoate + all-trans-Octaprenyl diphosphate <-> diphosphate(3-) + CO(2) + 2-demethylmenaquinol-8  (intracellular)
   Genes: MetaCyc_GJXW_294_MONOMER

223. MNXR24112_i, EC 1.2.4.1
   H(+) + pyruvate + a [pyruvate dehydrogenase E2 protein] N6-lipoyl-L-lysine <-> CO(2) + a [pyruvate dehydrogenase E2 protein] N6-S-acetyldihydrolipoyl-L-lysine  (intracellular)

224. MNXR62612_i
   Thiamine diphosphate + a [pyruvate dehydrogenase E2 protein] N6-S-acetyldihydrolipoyl-L-lysine <-> a [pyruvate dehydrogenase E2 protein] N6-lipoyl-L-lysine + 2-Hydroxyethyl-ThPP  (intracellular)

225. 2-Acetolactate pyruvate-lyase (carboxylating), EC 2.2.1.6
   pyruvate + 2-Hydroxyethyl-ThPP <-> H(+) + 2-acetyllactate + Thiamine diphosphate  (intracellular)
   Genes: cbdb_A812 or cbdb_A813

226. MNXR57101_i, EC 2.7.6.2
   H(+) + AMP + Thiamine diphosphate <-> ATP + thiamine(1+)  (intracellular)

227. MNXR5047_i, EC 3.1.3.2
   H2O + thiamine(1+) monophosphate(2-) <-> thiamine(1+) + phosphate  (intracellular)
   Genes: MetaCyc_GJXW_669_MONOMER

228. MNXR63796_i, EC 2.3.1.41
   H(+) + a dodecanoyl-[acp] + malonyl-CoA <-> CoA + CO(2) + a 3-oxo-myristoyl-[acp]  (intracellular)
   Genes: MetaCyc_GJXW_801_MONOMER

229. MNXR64018_i, EC 2.3.1.41
   a cis-delta19-C38:1-[acp] + a malonyl-[acp] <-> a cis-delta21-3-oxo-C40:1-[acp] + CO(2) + holo-[acyl-carrier protein]  (intracellular)
   Genes: MetaCyc_GJXW_801_MONOMER

230. RXN3O-1803
   a palmitoyl-[acp] + a malonyl-[acp] <-> a 3-oxo-stearoyl-[acp] + CO(2) + holo-[acyl-carrier protein]  (intracellular)
   Genes: MetaCyc_GJXW_801_MONOMER

231. MNXR63788_i, EC 2.3.1.41
   H(+) + a palmitoyl-[acp] + malonyl-CoA <-> a 3-oxo-stearoyl-[acp] + CoA + CO(2)  (intracellular)
   Genes: MetaCyc_GJXW_801_MONOMER

232. MNXR23932_i, EC 1.1.1.100
   H(+) + a 3-oxo-stearoyl-[acp] + NADPH <-> a (R)-3-hydroxystearoyl-[acp] + NADP(+)  (intracellular)
   Genes: MetaCyc_GJXW_1041_MONOMER

233. MNXR23933_i, EC 4.2.1.59
   a trans-octadec-2-enoyl-[acp] + H2O <-> a (R)-3-hydroxystearoyl-[acp]  (intracellular)

234. MNXR23866_i, EC 1.3.1.39
   H(+) + NADPH + a trans hex-2-enoyl-[acp] <-> NADP(+) + a hexanoyl-[acp]  (intracellular)
   Genes: MetaCyc_GJXW_1036_MONOMER

235. MNXR23949_i, EC 1.3.1.9
   H(+) + NADH(2-) + a trans hex-2-enoyl-[acp] <-> a hexanoyl-[acp] + NAD(+)  (intracellular)

236. MNXR63793_i, EC 2.3.1.41
   H(+) + a hexanoyl-[acp] + malonyl-CoA <-> CoA + CO(2) + a 3-oxo-octanoyl-[acp]  (intracellular)
   Genes: MetaCyc_GJXW_801_MONOMER

237. MNXR37316_i, EC 2.3.1.41
   a 3-oxo-cis-Δ9-hexadecenoyl-[acp] + CO(2) + holo-[acyl-carrier protein] <-> a cis-Δ7-tetradecenoyl-[acp] + a malonyl-[acp]  (intracellular)
   Genes: MetaCyc_GJXW_801_MONOMER

238. MNXR20967_i, EC 1.3.1.10
   H(+) + a trans-Δ3-cis-Δ7-tetradecenoyl-[acp] + NADPH <-> a cis-Δ7-tetradecenoyl-[acp] + NADP(+)  (intracellular)
   Genes: MetaCyc_GJXW_1036_MONOMER

239. MNXR23876_i, EC 1.3.1.39
   H(+) + NADPH + a trans dodec-2-enoyl-[acp] <-> NADP(+) + a dodecanoyl-[acp]  (intracellular)
   Genes: MetaCyc_GJXW_1036_MONOMER

240. MNXR23952_i, EC 1.3.1.9
   H(+) + NADH(2-) + a trans dodec-2-enoyl-[acp] <-> a dodecanoyl-[acp] + NAD(+)  (intracellular)

241. MNXR23934_i, EC 1.3.1.9
   H(+) + NADH(2-) + a trans-octadec-2-enoyl-[acp] <-> a stearoyl-[acp] + NAD(+)  (intracellular)

242. RXN3O-5293
   a stearoyl-[acp] + NADP(+) <-> a trans-octadec-2-enoyl-[acp] + NADPH + H(+)  (intracellular)

243. MNXR63775_i, EC 3.1.2.14
   H2O + a stearoyl-[acp] <-> H(+) + stearate + holo-[acyl-carrier protein]  (intracellular)

244. MNXR64033_i, EC 2.3.1.41
   a cis-delta7-C26:1-[acp] + a malonyl-[acp] <-> a cis-delta9-3-oxo-C28:1-[acp] + CO(2) + holo-[acyl-carrier protein]  (intracellular)
   Genes: MetaCyc_GJXW_801_MONOMER

245. MNXR37413_i, EC 2.3.1.41
   a 3-oxo-pimelyl-[acp] methyl ester + CO(2) + holo-[acyl-carrier protein] <-> a glutaryl-[acp] methyl ester + a malonyl-[acp]  (intracellular)
   Genes: MetaCyc_GJXW_801_MONOMER

246. MNXR21508_i, EC 1.3.1.10
   H(+) + an enoylglutaryl-[acp] methyl ester + NADPH <-> a glutaryl-[acp] methyl ester + NADP(+)  (intracellular)
   Genes: MetaCyc_GJXW_1036_MONOMER

247. MNXR23883_i, EC 1.3.1.39
   H(+) + NADPH + a trans hexadecenoyl-[acp] <-> a palmitoyl-[acp] + NADP(+)  (intracellular)

248. MNXR23954_i, EC 1.3.1.9
   H(+) + NADH(2-) + a trans hexadecenoyl-[acp] <-> a palmitoyl-[acp] + NAD(+)  (intracellular)

249. MNXR37887_i, EC 3.1.2.14
   H2O + a palmitoyl-[acp] <-> H(+) + palmitate + holo-[acyl-carrier protein]  (intracellular)

250. MNXR64084_i, EC 2.3.1.41
   a cis-delta15-C34:1-[acp] + a malonyl-[acp] <-> a cis-delta17-3-oxo-C36:1-[acp] + CO(2) + holo-[acyl-carrier protein]  (intracellular)
   Genes: MetaCyc_GJXW_801_MONOMER

251. MNXR64086_i, EC 1.1.1.100
   H(+) + a cis-delta17-3-oxo-C36:1-[acp] + NADPH <-> a cis-delta17-3-hydroxyC36:1-[acp] + NADP(+)  (intracellular)
   Genes: MetaCyc_GJXW_1041_MONOMER

252. MNXR23880_i, EC 1.3.1.39
   H(+) + NADPH + a trans tetradec-2-enoyl-[acp] <-> NADP(+) + a myristoyl-[acp]  (intracellular)

253. MNXR23953_i, EC 1.3.1.9
   H(+) + NADH(2-) + a trans tetradec-2-enoyl-[acp] <-> a myristoyl-[acp] + NAD(+)  (intracellular)

254. MNXR63797_i, EC 2.3.1.41
   H(+) + a myristoyl-[acp] + malonyl-CoA <-> CoA + CO(2) + a 3-oxo-palmitoyl-[acp]  (intracellular)
   Genes: MetaCyc_GJXW_801_MONOMER

255. MNXR37885_i, EC 2.3.1.41
   CO(2) + a 3-oxo-palmitoyl-[acp] + holo-[acyl-carrier protein] <-> a myristoyl-[acp] + a malonyl-[acp]  (intracellular)

256. MNXR36837_i, EC 2.3.1.41
   CO(2) + a 3-oxoacyl-[acp] + holo-[acyl-carrier protein] <-> a 2,3,4-saturated fatty acyl-[acp] + a malonyl-[acp]  (intracellular)
   Genes: MetaCyc_GJXW_801_MONOMER

257. MNXR20330_i, EC 1.3.1.9
   H(+) + NADH(2-) + a trans-2-enoyl-[acyl-carrier protein] <-> a 2,3,4-saturated fatty acyl-[acp] + NAD(+)  (intracellular)

258. MNXR20331_i, EC 1.3.1.10
   H(+) + a trans-2-enoyl-[acyl-carrier protein] + NADPH <-> NADP(+) + a 2,3,4-saturated fatty acyl-[acp]  (intracellular)

259. MNXR21512_i, EC 1.3.1.10
   H(+) + an enoylpimelyl-[acp] methyl ester + NADPH <-> a pimelyl-[acp] methyl ester + NADP(+)  (intracellular)
   Genes: MetaCyc_GJXW_1036_MONOMER

260. MNXR20971_i, EC 1.3.1.10
   H(+) + a trans-Δ3-cis-Δ9-hexadecenoyl-[acp] + NADPH <-> NADP(+) + a palmitoleoyl-[acp]  (intracellular)
   Genes: MetaCyc_GJXW_1036_MONOMER

261. MNXR37888_i, EC 3.1.2.14
   H2O + a palmitoleoyl-[acp] <-> H(+) + holo-[acyl-carrier protein] + palmitoleate  (intracellular)

262. MNXR37315_i, EC 2.3.1.41
   a 3-oxo-cis-Δ7-tetradecenoyl-[acp] + CO(2) + holo-[acyl-carrier protein] <-> a cis-Δ5-dodecenoyl-[acp] + a malonyl-[acp]  (intracellular)
   Genes: MetaCyc_GJXW_801_MONOMER

263. MNXR24132_i, EC 1.3.1.10
   H(+) + a trans-Δ3-cis-Δ5-dodecenoyl-[acp] + NADPH <-> a cis-Δ5-dodecenoyl-[acp] + NADP(+)  (intracellular)
   Genes: MetaCyc_GJXW_1036_MONOMER

264. MNXR23861_i, EC 1.1.1.100
   H(+) + NADPH + an acetoacetyl-[acp] <-> NADP(+) + a (R)-3-hydroxybutanoyl-[acp]  (intracellular)
   Genes: MetaCyc_GJXW_1041_MONOMER

265. MNXR20006_i, EC 4.2.1.59
   H2O + a crotonyl-[acp] <-> a (R)-3-hydroxybutanoyl-[acp]  (intracellular)

266. MNXR62733_i, EC 1.1.1.100
   H(+) + NADPH + 3-oxo-eicosatrienoyl-CoA <-> NADP(+) + 3-hydroxy-eicosatrienoyl-CoA  (intracellular)
   Genes: MetaCyc_GJXW_1041_MONOMER

267. MNXR23864_i, EC 1.1.1.100
   H(+) + NADPH + a 3-oxo-hexanoyl-[acp] <-> an (R)-3-hydroxyhexanoyl-[acp] + NADP(+)  (intracellular)
   Genes: MetaCyc_GJXW_1041_MONOMER

268. MNXR23865_i, EC 4.2.1.59
   H2O + a trans hex-2-enoyl-[acp] <-> an (R)-3-hydroxyhexanoyl-[acp]  (intracellular)

269. MNXR20969_i, EC 1.1.1.100
   H(+) + a 3-oxo-cis-Δ9-hexadecenoyl-[acp] + NADPH <-> a 3R-hydroxy cis Δ9-hexadecenoyl-[acp] + NADP(+)  (intracellular)
   Genes: MetaCyc_GJXW_1041_MONOMER

270. MNXR20970_i, EC 4.2.1.59
   a 3R-hydroxy cis Δ9-hexadecenoyl-[acp] <-> a trans-Δ3-cis-Δ9-hexadecenoyl-[acp] + H2O  (intracellular)

271. MNXR62742_i, EC 1.1.1.100
   H(+) + NADPH + a 3-oxo-docosapentaenoyl [acp] <-> NADP(+) + 3R-hydroxy-docosapentaenoyl [acp]  (intracellular)
   Genes: MetaCyc_GJXW_1041_MONOMER

272. MNXR64056_i, EC 1.1.1.100
   H(+) + a cis,cis-delta7,25-3-oxo-C44:2-[acp] + NADPH <-> a cis,cis-delta7,25-3-hydroxyC44:2-[acp] + NADP(+)  (intracellular)
   Genes: MetaCyc_GJXW_1041_MONOMER